Glutathione metabolism in Homo sapiens
Subsystem of blankName (saracardoso/Metabolic_Models), a genome-scale metabolic model of Homo sapiens. It holds 17 reactions and 33 genes.

1. MAR03933, EC 1.1.1.284
   formylglutathione + H+ + NADH <=> hydroxymethylglutathione + NAD+  (cytosol)
   Genes: ADH5
   Evidence: PMID 18288723
   KEGG R06983; MetaNetX MNXR105463, MNXR99237

2. MAR03937, EC 3.1.2.12
   formylglutathione + H2O => formate + GSH + H+  (cytosol)
   Genes: ESD
   Evidence: PMID 18288723
   KEGG R00527; MetaNetX MNXR104357

3. MAR04116, EC 1.11.1.9, 1.11.1.15
   2 GSH + H2O2 => GSSG + 2 H2O  (cytosol)
   Genes: GPX7 or PRDX1 or PRDX6 or PRDX5 or GPX8 or PRDX3 or GPX4 or PRDX2 or GPX2 or GPX6 or GPX3 or GPX5 or GPX1
   Evidence: PMID 12427732, 2229017, 25178, 28781, 4209402, 6882790, 7437054
   Rhea 16834, 16833; KEGG R00274; MetaNetX MNXR100446 Closed in the default model.

4. MAR03868, EC 1.8.1.7
   GSSG + H+ + NADH => 2 GSH + NAD+  (cytosol)
   Genes: GSR
   Evidence: PMID 10781871, 12821209, 237878, 31912, 4380255, 8981046, 9621574
   KEGG R00094; MetaNetX MNXR100097 Closed in the default model.

5. MAR04175, EC 2.3.2.2, 3.4.11.4
   GSH + H2O => cys-gly + glutamate  (cytosol)
   Genes: GGT5 or GGT1 or GGTLC2 or GGT7 or GGT2P or GGT6 or GGTLC3
   Evidence: PMID 1968061, 3511062
   KEGG R00494; MetaNetX MNXR100136 Closed in the default model.

6. MAR04328, EC 3.4.11.1, 3.4.11.2
   cys-gly + H2O => cysteine + glycine  (cytosol)
   Genes: LAP3 or NPEPPS or ANPEP
   Evidence: PMID 16189153, 9751082
   KEGG R00899; MetaNetX MNXR95828 Closed in the default model.

7. MAR04324, EC 6.3.2.2
   ATP + cysteine + glutamate => ADP + gamma-glutamyl-cysteine + H+ + Pi  (cytosol)
   Genes: GCLC and GCLM
   Evidence: PMID 10218110, 10978506
   KEGG R00894; MetaNetX MNXR100074

8. MAR04326, EC 6.3.2.3
   ATP + gamma-glutamyl-cysteine + glycine => ADP + GSH + H+ + Pi  (cytosol)
   Genes: GSS
   Evidence: PMID 10978506, 11080313, 2888673
   Rhea 13558, 13557; KEGG R00497; MetaNetX MNXR100450

9. MAR08769, EC 2.3.2.2
   alanine [cytosol] + GSH [cytosol] => (5-L-glutamyl)-L-amino acid [extracellular] + cys-gly [extracellular]
   Genes: GGT5 or GGT1 or GGTLC2 or GGT7 or GGT2P or GGTLC1 or GGT6
   MetaNetX MNXR100452 Closed in the default model.

10. MAR08770, EC 2.3.2.4
   (5-L-glutamyl)-L-amino acid [extracellular] => 5-oxoproline [cytosol] + alanine [cytosol]
   Genes: GGCT or GGACT
   MetaNetX MNXR100126 Closed in the default model.

11. MAR03889, EC 3.5.2.9
   5-oxoproline + ATP + 2 H2O => ADP + glutamate + H+ + Pi  (cytosol)
   Genes: OPLAH
   Evidence: PMID 10078874, 9516961
   KEGG R00251; MetaNetX MNXR102200 Closed in the default model.

12. MAR04329, EC 3.4.11.1, 3.4.11.2
   cys-gly + H2O => cysteine + glycine  (extracellular)
   Genes: LAP3 or NPEPPS or ANPEP
   Evidence: PMID 16189153, 9751082
   KEGG R00899; MetaNetX MNXR95828 Closed in the default model.

13. MAR04708, EC 2.3.2.4
   gamma-glutamyl-cysteine => 5-oxoproline + cysteine  (cytosol)
   Genes: GGCT or GGACT
   Evidence: PMID 6137189
   KEGG R02743; MetaNetX MNXR105350

14. MAR04120, EC 1.11.1.9, 1.11.1.15
   2 GSH + H2O2 => GSSG + 2 H2O  (extracellular)
   Genes: GPX7 or PRDX1 or PRDX6 or PRDX5 or GPX8 or PRDX3 or GPX4 or PRDX2 or GPX2 or GPX6 or GPX3 or GPX5 or GPX1
   Evidence: PMID 12427732, 2229017, 25178, 28781, 4209402, 6882790, 7437054
   Rhea 16834, 16833; KEGG R00274; MetaNetX MNXR100446

15. MAR04176, EC 2.3.2.2, 3.4.11.4
   GSH + H2O => cys-gly + glutamate  (extracellular)
   Genes: GGT5 or GGT1 or GGTLC2 or GGT7 or GGT2P or GGT6 or GGTLC3
   Evidence: PMID 1968061, 3511062
   KEGG R00494; MetaNetX MNXR100136

16. MAR03869, EC 1.8.1.7
   GSSG + H+ + NADH => 2 GSH + NAD+  (mitochondria)
   Genes: GSR
   Evidence: PMID 10781871, 12821209, 237878, 31912, 4380255, 8981046, 9621574
   KEGG R00094; MetaNetX MNXR100097

17. MAR04121, EC 1.11.1.9, 1.11.1.15
   2 GSH + H2O2 => GSSG + 2 H2O  (mitochondria)
   Genes: GPX7 or PRDX1 or PRDX6 or PRDX5 or GPX8 or PRDX3 or GPX4 or PRDX2 or GPX2 or GPX6 or GPX3 or GPX5 or GPX1
   Evidence: PMID 12427732, 2229017, 25178, 28781, 4209402, 6882790, 7437054
   Rhea 16834, 16833; KEGG R00274; MetaNetX MNXR100446 Closed in the default model.

Genes: GSR, OPLAH, ADH5, ESD, GPX7, PRDX1, PRDX6, PRDX5, GPX8, PRDX3, GPX4, PRDX2, GPX2, GPX6, GPX3, GPX5, GPX1, GGT5, GGT1, GGTLC2, GGT7, GGT2P, GGT6, GGTLC3, GCLC, GCLM, GSS, LAP3, NPEPPS, ANPEP, GGCT, GGACT, GGTLC1